KBase model GCF_000016545.1: Nicotinate and nicotinamide metabolism
Organism: Caldicellulosiruptor saccharolyticus DSM 8903
10 reactions and 8 genes.
The model file names no subsystems; reactions are grouped by the subsystem or pathway that their identifiers have in BiGG, VMH, KEGG or MetaCyc, so a group may be only a fragment of its pathway.

reaction | equation | compartment | EC | gene rule | PMID
N-Ribosylnicotinamide:orthophosphate ribosyltransferase | Phosphate + N-Ribosylnicotinamide <-> H+ + Nicotinamide + Ribose 1-phosphate | cytosol | 2.4.2.1 | CSAC_RS11710 or CSAC_RS11710 | -
Nicotinate D-ribonucleoside:orthophosphate ribosyltransferase | Phosphate + Nicotinate D-ribonucleoside <-> H+ + Niacin + Ribose 1-phosphate | cytosol | 2.4.2.1 | CSAC_RS11710 | -
Nicotinate D-ribonucleotide:diphosphate phosphoribosyltransferase | PPi + Nicotinate ribonucleotide <-> PRPP + Niacin | cytosol | 2.4.2.11 | CSAC_RS13585 | -
Nicotinate-nucleotide:pyrophosphate phosphoribosyltransferase (carboxylating) | H+ + PRPP + Quinolinate -> CO2 + PPi + Nicotinate ribonucleotide | cytosol | 2.4.2.19 | CSAC_RS08995 | -
ATP:nicotinamide-nucleotide adenylyltransferase | ATP + Nicotinate ribonucleotide <-> PPi + Deamido-NAD | cytosol | 2.7.7.1, 2.7.7.18 | CSAC_RS09175 | -
Deamido-NAD+:L-glutamine amido-ligase (AMP-forming) | H2O + ATP + L-Glutamine + Deamido-NAD -> NAD + PPi + AMP + L-Glutamate + 2 H+ | cytosol | 6.3.5.1 | CSAC_RS00605 | -
deamido-NAD+:ammonia ligase (AMP-forming) | ATP + NH3 + Deamido-NAD -> NAD + PPi + AMP + 2 H+ | cytosol | 6.3.1.5, 6.3.5.1 | CSAC_RS00605 | -
ATP:NAD+ 2'-phosphotransferase | ATP + NAD <-> NADP + ADP + H+ | cytosol | 2.7.1.23 | CSAC_RS09580 | -
L-aspartate:oxygen oxidoreductase | O2 + L-Aspartate -> H2O2 + H+ + Iminoaspartate | cytosol | 1.4.3.16 | CSAC_RS08990 | -
glycerone phosphate:iminosuccinate alkyltransferase (cyclizing) | Glycerone-phosphate + Iminoaspartate -> 2 H2O + Phosphate + Quinolinate | cytosol | 2.5.1.72 | CSAC_RS08985 | -

Genes: CSAC_RS08985, CSAC_RS00605, CSAC_RS08995, CSAC_RS09175, CSAC_RS11710, CSAC_RS13585, CSAC_RS09580, CSAC_RS08990